B_wexlerae (DriesClose/Validation-PaRMMoSaHN): TYR-DEG-4HPAC
Organism: an organism or community that the file does not name
19 reactions and 2 genes.

1. Tryptamine:oxygen oxidoreductase(deaminating)(flavin-containing) (rxn01564_c0), EC 1.4.3.4, 1.4.3.9
   H2O + O2 + Tryptamine => H2O2 + NH3 + Indoleacetaldehyde  (cytosol)
   Genes: KMAKEL_15475

2. Tyramine:oxygen oxidoreductase(deaminating)(flavin-containing) (rxn01715_c0), EC 1.4.3.4, 1.4.3.9
   H2O + O2 + Tyramine => H2O2 + NH3 + 4-Hydroxyphenylacetaldehyde  (cytosol)
   Genes: KMAKEL_15475

3. 4-Hydroxyphenylacetaldehyde:NAD+ oxidoreductase (rxn01943_c0), EC 1.2.1.29
   H2O + NAD + 4-Hydroxyphenylacetaldehyde <=> 2 H+ + NADH + 4-Hydroxyphenylacetate  (cytosol)
   Genes: KMAKEL_18435

4. Aminoacetone:oxygen oxidoreductase(deaminating)(flavin-containing) (rxn01833_c0), EC 1.4.3.4, 1.4.3.9
   H2O + O2 + Aminoacetone => H2O2 + NH3 + 2-Oxopropanal  (cytosol)
   Genes: KMAKEL_15475

5. 4-[(1R)-2-Amino-1-hydroxyethyl]-1,2-benzenediol:oxygen oxidoreductase(deaminating)(flavin-containing) (rxn01836_c0), EC 1.4.3.4, 1.4.3.9
   H2O + O2 + Arterenol => H2O2 + NH3 + 3,4-Dihydroxymandelaldehyde  (cytosol)
   Genes: KMAKEL_15475

6. Phenethylamine:oxygen oxidoreductase (deaminating) (rxn01903_c0), EC 1.4.3.4, 1.4.3.9
   H2O + O2 + Phenethylamine => H2O2 + NH3 + alpha-Tolualdehyde  (cytosol)
   Genes: KMAKEL_15475

7. 5-Hydroxytryptamine:oxygen oxidoreductase(deaminating)(flavin-containing) (rxn02081_c0), EC 1.4.3.4, 1.4.3.9
   H2O + O2 + Serotonin => H2O2 + NH3 + 5-Hydroxyindoleacetaldehyde  (cytosol)
   Genes: KMAKEL_15475

8. 4-[(1R)-1-Hydroxy-2-(methylamino)ethyl]-1,2-benzenediol:oxygen oxidoreductase(deaminating)(flavin-containing) (rxn02087_c0), EC 1.4.3.4, 1.4.3.9
   H2O + O2 + L-Adrenaline => H2O2 + Methanamine + 3,4-Dihydroxymandelaldehyde  (cytosol)
   Genes: KMAKEL_15475

9. N-Acetylputrescine:oxygen oxidoreductase(deaminating)(flavin-containing) (rxn02826_c0), EC 1.4.3.4, 1.4.3.9
   H2O + O2 + N-Acetylputrescine => H2O2 + NH3 + N4-Acetylaminobutanal  (cytosol)
   Genes: KMAKEL_15475

10. 4-(2-Aminoethyl)-1,2-benzenediol:oxygen oxidoreductase(deaminating)(flavin-containing) (rxn02993_c0), EC 1.4.3.4, 1.4.3.9
   H2O + O2 + Dopamine => H2O2 + NH3 + Protocatechuatealdehyde  (cytosol)
   Genes: KMAKEL_15475

11. N-Methylhistamine:oxygen oxidoreductase (deaminating) (copper-containing) (rxn03195_c0), EC 1.4.3.4, 1.4.3.9
   H2O + O2 + 3-Methylhistamine => H2O2 + NH3 + Methylimidazoleacetaldehyde  (cytosol)
   Genes: KMAKEL_15475

12. 3-Methoxytyramine:oxygen oxidoreductase (deaminating) (copper-containing) (rxn03342_c0), EC 1.4.3.4, 1.4.3.9
   H2O + O2 + 3-Methoxytyramine => H2O2 + NH3 + 3-Methoxy-4-hydroxyphenylacetaldehyde  (cytosol)
   Genes: KMAKEL_15475

13. L-Normetanephrine:oxygen oxidoreductase (deaminating) (copper-containing) (rxn03345_c0), EC 1.4.3.4, 1.4.3.9
   H2O + O2 + L-Normetanephrine => H2O2 + NH3 + 3-Methoxy-4-hydroxyphenylglycolaldehyde  (cytosol)
   Genes: KMAKEL_15475

14. L-Metanephrine:oxygen oxidoreductase (deaminating) (flavin-containing) (rxn03346_c0), EC 1.4.3.4, 1.4.3.9
   H2O + O2 + L-Metanephrine => H2O2 + Methanamine + 3-Methoxy-4-hydroxyphenylglycolaldehyde  (cytosol)
   Genes: KMAKEL_15475

15. 3-Hydroxykynurenamine:oxygen oxidoreductase(deaminating)(flavin-containing) (rxn03358_c0), EC 1.4.3.4, 1.4.3.9
   O2 + 3-Hydroxykynurenamine => H2O2 + NH3 + Quinoline-4,8-diol  (cytosol)
   Genes: KMAKEL_15475

16. 5-Hydroxykynurenamine:oxygen oxidoreductase(deaminating)(flavin-containing) (rxn03359_c0), EC 1.4.3.4, 1.4.3.9
   O2 + 5-Hydroxykynurenamine => H2O2 + NH3 + Quinoline-4,6-diol  (cytosol)
   Genes: KMAKEL_15475

17. didemethylcitalopram:oxygen oxidoreductase(deaminating)(flavin-containing) (rxn11875_c0), EC 1.4.3.4, 1.4.3.9
   H2O + O2 + Didemethylcitalopram => H2O2 + NH3 + Citalopram aldehyde  (cytosol)
   Genes: KMAKEL_15475

18. Citalopram:oxygen oxidoreductase(deaminating)(flavin-containing) (rxn12038_c0), EC 1.4.3.4, 1.4.3.9
   H2O + O2 + Citalopram => H2O2 + Citalopram aldehyde + (CH3)2NH  (cytosol)
   Genes: KMAKEL_15475

19. Demethylcitalopram:oxygen oxidoreductase(deaminating)(flavin-containing) (rxn12039_c0), EC 1.4.3.4, 1.4.3.9
   H2O + O2 + Demethylcitalopram => H2O2 + Methanamine + Citalopram aldehyde  (cytosol)
   Genes: KMAKEL_15475

Genes: KMAKEL_15475, KMAKEL_18435